Path2Models BMID000000140290: Valine, leucine and isoleucine biosynthesis
Organism: Zobellia galactanivorans (strain DSM 12802 / CIP 106680 / NCIMB 13871 / Dsij)
25 reactions and 15 genes.
The model assigns no subsystems; reactions are grouped by the KEGG pathway of their KEGG reaction, so a group may be only a fragment of its pathway. Arrows are two-way because the pipeline did not curate directions.

reaction | equation | compartment | EC | gene rule | PMID
R03898 | H2O + citraconate(2-) <-> D-erythro-3-methylmalate(2-) | intracellular | 4.2.1.35 | zobellia_4556 or zobellia_4557 | -
(2R,3S)-3-methylmalate:NAD+ oxidoreductase | NADH(2-) + CO(2) + 2-oxobutanoate <-> D-erythro-3-methylmalate(2-) + NAD(+) | intracellular | 1.1.1.85, 1.1.1.n5 | zobellia_4559 or zobellia_4724 | -
3-Isopropylmalate:NAD+ oxidoreductase | H(+) + NADH(2-) + (2S)-2-isopropyl-3-oxosuccinate(2-) <-> NAD(+) + (2R,3S)-3-isopropylmalate(2-) | intracellular | 1.1.1.85 | zobellia_4559 or zobellia_4724 | -
3-Isopropylmalate hydro-lyase | (2R,3S)-3-isopropylmalate(2-) <-> 2-isopropylmaleate(2-) + H2O | intracellular | 4.2.1.33 | zobellia_4556 or zobellia_4557 | -
2-Isopropylmalate hydro-lyase | (2S)-2-isopropylmalate(2-) <-> 2-isopropylmaleate(2-) + H2O | intracellular | 4.2.1.33 | zobellia_4556 or zobellia_4557 | -
L-leucine:NAD+ oxidoreductase (deaminating) | H(+) + NADH(2-) + NH4(+) + 4-methyl-2-oxopentanoate <-> L-leucine zwitterion + H2O + NAD(+) | intracellular | 1.4.1.9 | zobellia_2819 or zobellia_3959 | -
L-Leucine:2-oxoglutarate aminotransferase | 4-methyl-2-oxopentanoate + L-glutamate <-> L-leucine zwitterion + 2-oxoglutarate | intracellular | 2.6.1.42, 2.6.1.6, 2.6.1.67 | zobellia_2819 or zobellia_3959 | -
L-Valine:2-oxoglutarate aminotransferase | 3-methyl-2-oxobutanoate + L-glutamate <-> L-valine zwitterion + 2-oxoglutarate | intracellular | 2.6.1.42, 2.6.1.6 | zobellia_2819 or zobellia_3959 | -
L-Isoleucine:2-oxoglutarate aminotransferase | 2-oxoglutarate + L-isoleucine zwitterion <-> (S)-3-methyl-2-oxovalerate + L-glutamate | intracellular | 2.6.1.42, 2.6.1.67 | zobellia_2819 or zobellia_3959 | -
(R)-2,3-Dihydroxy-3-methylpentanoate hydro-lyase | H2O + (S)-3-methyl-2-oxovalerate <-> (2R,3R)-2,3-dihydroxy-3-methylpentanoate | intracellular | 4.2.1.9 | zobellia_1603 or zobellia_4571 | -
(R)-2,3-Dihydroxy-3-methylpentanoate:NADP+ oxidoreductase (isomerizing) | H(+) + (R)-3-hydroxy-3-methyl-2-oxopentanoate + NADPH <-> (2R,3R)-2,3-dihydroxy-3-methylpentanoate + NADP(+) | intracellular | 1.1.1.86 | zobellia_4567 | -
(R)-2,3-Dihydroxy-3-methylbutanoate:NADP+ oxidoreductase (isomerizing) | H(+) + 3-hydroxy-3-methyl-2-oxobutanoate + NADPH <-> NADP(+) + 2,3-dihydroxy-3-methylbutanoate | intracellular | 1.1.1.86 | zobellia_4567 | -
2,3-Dihydroxy-3-methylbutanoate hydro-lyase | 2,3-dihydroxy-3-methylbutanoate <-> H2O + 3-methyl-2-oxobutanoate | intracellular | 4.2.1.9 | zobellia_1603 or zobellia_4571 | -
acetyl-CoA:3-methyl-2-oxobutanoate C-acetyltransferase (thioester-hydrolysing, carboxymethyl-forming) | H2O + acetyl-CoA(4-) + 3-methyl-2-oxobutanoate <-> H(+) + CoA + (2S)-2-isopropylmalate(2-) | intracellular | 2.3.3.13, 4.1.3.12 | zobellia_4723 | -
L-Valine:pyruvate aminotransferase | 3-methyl-2-oxobutanoate + L-alanine zwitterion <-> L-valine zwitterion + pyruvate | intracellular | 2.6.1.66 | zobellia_2819 or zobellia_3959 | -
R07399 | H2O + acetyl-CoA(4-) + pyruvate <-> H(+) + CoA + D-citramalate(2-) | intracellular | 2.3.1.182 | zobellia_4558 | -
(R)-2-Methylmalate hydro-lyase | H2O + citraconate(2-) <-> D-citramalate(2-) | intracellular | 4.2.1.35 | zobellia_4556 or zobellia_4557 | -
pyruvate:2-oxobutanoate acetaldehydetransferase (decarboxylating) | H(+) + 2-oxobutanoate + pyruvate <-> (S)-2-hydroxy-2-ethyl-3-oxobutanoate + CO(2) | intracellular | 2.2.1.6, 4.1.3.18 | zobellia_4568 or zobellia_4570 | -
(S)-2-Aceto-2-hydroxybutanoate:NADP+ oxidoreductase (isomerizing) | (S)-2-hydroxy-2-ethyl-3-oxobutanoate <-> (R)-3-hydroxy-3-methyl-2-oxopentanoate | intracellular | 1.1.1.86, 5.4.99.3 | zobellia_4567 | -
pyruvate:pyruvate acetaldehydetransferase (decarboxylating) | H(+) + 2 pyruvate <-> CO(2) + 2-acetyllactate | intracellular | 2.2.1.6, 4.1.3.18 | zobellia_4568 or zobellia_4570 | -
2-Acetolactate methylmutase | 3-hydroxy-3-methyl-2-oxobutanoate <-> 2-acetyllactate | intracellular | 1.1.1.86, 5.4.99.3 | zobellia_4567 | -
R01652 | H(+) + (2S)-2-isopropyl-3-oxosuccinate(2-) <-> CO(2) + 4-methyl-2-oxopentanoate | intracellular | 1.1.1.85 | zobellia_4559 or zobellia_4724 | -
L-Valine:NAD+ oxidoreductase(deaminating) | H(+) + NADH(2-) + NH4(+) + 3-methyl-2-oxobutanoate <-> L-valine zwitterion + H2O + NAD(+) | intracellular | 1.4.1.23, 1.4.1.9 | zobellia_2819 or zobellia_3959 | -
L-Isoleucine:NAD+ oxidoreductase(deaminating) | H2O + L-isoleucine zwitterion + NAD(+) <-> H(+) + NADH(2-) + NH4(+) + (S)-3-methyl-2-oxovalerate | intracellular | 1.4.1.9 | zobellia_2819 or zobellia_3959 | -
L-threonine ammonia-lyase (2-oxobutanoate-forming) | NH4(+) + 2-oxobutanoate <-> L-threonine zwitterion | intracellular | 4.3.1.19 | zobellia_2564 or zobellia_4566 | -

Genes: zobellia_2564, zobellia_4566, zobellia_2819, zobellia_3959, zobellia_4558, zobellia_4556, zobellia_4557, zobellia_4559, zobellia_4724, zobellia_4567, zobellia_4723, zobellia_1603, zobellia_4571, zobellia_4568, zobellia_4570